One subsystem of blankName (QuantitativeBiology/ai-hackathon-humangem), a genome-scale metabolic model of Homo sapiens: 36 reactions and 46 genes.

- isocitrate + NADP+ <=> AKG + CO2 + NADPH in the peroxisome. Isocitrate:NADP+ oxidoreductase (decarboxylating) (EC 1.1.1.42), encoded by IDH1. PMID 15173171, 10521434.
- 2 ferricytochrome B5 + NADH <=> 2 ferrocytochrome B5 + H+ + NAD+ in the cytosol. NADH:ferricytochrome-b5 oxidoreductase (EC 1.6.2.2), encoded by CYB5R4 or CYB5R3 or CYB5R1 or CYB5R2 or CYB5R5. PMID 2500149, 6841358, 7294831, 8143727.
- 3-hydroxyanthranilate + O2 => 2-amino-3-carboxymuconate semialdehyde + H+ in the cytosol. 3-Hydroxyanthranilate:oxygen 3,4-oxidoreductase (decyclizing) (EC 1.13.11.6), encoded by HAAO. PMID 12007609.
- 2 H+ + PRPP + quinolinate => CO2 + nicotinate ribonucleotide + PPi in the cytosol. Nicotinate-nucleotide:pyrophosphate phosphoribosyltransferase (carboxylating) (EC 2.4.2.19), encoded by QPRT. PMID 17868694.
- H2O + nicotinate ribonucleotide => nicotinate D-ribonucleoside + Pi in the cytosol. nicotinate D-ribonucleotide phosphohydrolase (EC 3.1.3.5), encoded by ACP3 or NT5C2 or NT5C1A or NT5C3A or NT5C or NT5E or NT5C3B or RBAK or NT5C1B or NT5M. PMID 11690631, 17405878, 6284244, 7999131.
- ATP + nicotinate D-ribonucleoside => ADP + H+ + nicotinate ribonucleotide in the cytosol. ATP:beta-D-ribosylnicotinate 5-phosphotransferase, encoded by NMRK2 or NMRK1.
- ATP + H+ + nicotinate ribonucleotide => deamido-NAD + PPi in the cytosol. ATP:nicotinamide-nucleotide adenylyltransferase (EC 2.7.7.1, 2.7.7.18), encoded by NMNAT2 or NMNAT3 or NMNAT1.
- deamido-NAD + H2O => AMP + 2 H+ + nicotinate ribonucleotide in the cytosol. Deamino-NAD+ nucleotidohydrolase (EC 3.6.1.22, 3.6.1.9), encoded by NUDT12 or ENPP3 or ENPP1. PMID 11579996, 11946484.
- ATP + deamido-NAD + glutamine + H2O => AMP + glutamate + H+ + NAD+ + PPi in the cytosol. Deamido-NAD+:L-glutamine amido-ligase (AMP-forming) (EC 6.3.5.1), encoded by NADSYN1. PMID 11947665, 12547821, 2107886.
- ATP + deamido-NAD + NH3 => AMP + NAD+ + PPi in the cytosol. deamido-NAD+:ammonia ligase (AMP-forming) (EC 6.3.5.1), encoded by NADSYN1.
- nicotinate D-ribonucleoside + Pi => H+ + nicotinate + ribose-1-phosphate in the cytosol. Nicotinate D-ribonucleoside:orthophosphate ribosyltransferase (EC 2.4.2.1), encoded by PNP. PMID 2301, 37803.
- H+ + nicotinate + PRPP => nicotinate ribonucleotide + PPi in the cytosol. 5-phospho-alpha-D-ribose 1-diphosphate:nicotinate ligase (ADP, diphosphate-forming) (EC 2.4.2.11), encoded by NAPRT. PMID 17604275.
- H+ + nicotinamide + ribose-1-phosphate <=> nicotinamide ribonucleoside + Pi in the cytosol. MAR08791 (EC 2.4.2.1), encoded by PNP.
- ATP + nicotinamide ribonucleoside => ADP + H+ + nicotinamide D-ribonucleotide in the cytosol. MAR04265 (EC 2.7.1.22), encoded by NMRK2 or NMRK1.
- H2O + nicotinamide D-ribonucleotide => H+ + NH3 + nicotinate ribonucleotide in the cytosol. nicotinamide-D-ribonucleotide amidohydrolase (EC 3.5.1.42), no gene assigned. PMID 7021549.
- H2O + nicotinamide D-ribonucleotide => nicotinamide ribonucleoside + Pi in the cytosol. MAR04264 (EC 3.1.3.5), encoded by ACP3 or NT5C2 or NT5C1A or NT5C3A or NT5C or NT5E or NT5C3B or NT5C1B or NT5M.
- ATP + H+ + nicotinamide D-ribonucleotide => NAD+ + PPi in the cytosol. Nicotinamide-Nucleotide Adenylyltransferase (EC 2.7.4.6), encoded by NMNAT2 or NMNAT3.
- H2O + NAD+ => AMP + 2 H+ + nicotinamide D-ribonucleotide in the cytosol. MAR04263 (EC 3.6.1.22), encoded by NUDT12.
- ATP + H+ + nicotinamide D-ribonucleotide => NAD+ + PPi in the mitochondria. MAR04267 (EC 2.7.7.1), encoded by NMNAT2 or NMNAT3 or NMNAT1.
- ATP + NAD+ => ADP + H+ + NADP+ in the mitochondria. ATP:NAD+ 2'-phosphotransferase (EC 2.7.1.23), encoded by NADK2. PMID 11594753.
- ATP + NAD+ => ADP + H+ + NADP+ in the cytosol. ATP:NAD+ 2'-phosphotransferase (EC 2.7.1.23), encoded by NADK. PMID 11594753.
- H2O + NADP+ => NAD+ + Pi in the cytosol. NADP+ 2'-phosphohydrolase (EC 3.1.3.2), encoded by ACP3 or ACP5 or ACP4 or PXYLP1 or ACP6 or ACP7.
- ATP + H+ + nicotinate ribonucleotide => deamido-NAD + PPi in the nucleus. ATP:nicotinamide-nucleotide adenylyltransferase (EC 2.7.7.1), encoded by NMNAT1.
- ATP + deamido-NAD + NH3 => AMP + NAD+ + PPi in the nucleus. deamido-NAD+:ammonia ligase (AMP-forming) (EC 6.3.5.1), encoded by NADSYN1.
- H2O + NAD+ => ADP-ribose + H+ + nicotinamide in the extracellular. NAD+ glycohydrolase (EC 3.2.2.5), encoded by CD38 or BST1.
- H2O + NAD+ => ADP-ribose + H+ + nicotinamide in the cytosol. NAD+ glycohydrolase (EC 3.2.2.5), encoded by CD38 or BST1.
- H+ + nicotinamide + PRPP => nicotinamide D-ribonucleotide + PPi in the cytosol. nicotinamide-D-ribonucleotide:diphosphate phospho-alpha-D-ribosyltransferase (EC 2.4.2.12), encoded by NAMPT. PMID 12555668, 1443581, 14612543, 4344987, 6176238.
- nicotinamide + SAM => 1-methylnicotinamide + SAH in the cytosol. S-Adenosyl-L-methionine:nicotinamide N-methyltransferase (EC 2.1.1.1), encoded by NNMT.
- 1-methylnicotinamide + H2O + O2 => H+ + H2O2 + N1-methyl-4-pyridone-5-carboxamide in the cytosol. Aldehyde:oxygen oxidoreductase (EC 1.2.3.1), encoded by AOX1.
- 1-methylnicotinamide + H2O + O2 => H+ + H2O2 + N1-methyl-2-pyridone-5-carboxamide in the cytosol. Aldehyde:oxygen oxidoreductase (EC 1.2.3.1), encoded by AOX1.
- [protein]-L-arginine + NAD+ => [protein]-omega-N-(ADP-D-ribosyl)-L-arginine + H+ + nicotinamide in the cytosol. NAD+:protein-L-arginine ADP-D-ribosyltransferase (EC 2.4.2.31), encoded by SIRT6 or ART4 or ART1 or ART3 or ART5.
- [protein]-L-arginine + H2O + NAD+ => [protein] + H+ + N(omega)-(ADP-D-ribosyl)-L-arginine + nicotinamide in the cytosol. NAD+:protein-L-arginine ADP-D-ribosyltransferase (EC 2.4.2.31), encoded by SIRT6 or ART4 or ART1 or ART3 or ART5.
- H2O + NADP+ => ADP-ribose-2-phosphate + H+ + nicotinamide in the cytosol. NADP+:nicotinate ADP-ribosyltransferase (EC 3.2.2.5), encoded by CD38 or BST1.
- H2O + NADP+ => ADP-ribose-2-phosphate + H+ + nicotinamide in the extracellular. NADP+:nicotinate ADP-ribosyltransferase (EC 3.2.2.5), encoded by CD38 or BST1.
- ATP + H+ + nicotinamide D-ribonucleotide => NAD+ + PPi in the nucleus. MAR08790 (EC 2.7.7.1), encoded by NMNAT1.
- ATP + H+ + nicotinate ribonucleotide => PPi + deamido-NAD in the mitochondria. Nicotinate-Nucleotide Adenylyltransferase, Mitochondrial (EC 2.7.7.18), encoded by NMNAT3. PMID 12574164.

Subsystem: Nicotinate and nicotinamide metabolism